AGORA2 Escherichia coli O104 H4 str 11 03439: Bile acid metabolism
Organism: Escherichia coli O104 H4 str 11 03439
6 reactions and 2 genes.

reaction | equation | compartment | EC | gene rule | PMID
7-alpha-hydroxysteroid dehydrogenase | Cholate + NAD+ <=> 3alpha,12alpha-Dihydroxy-7-oxo-5beta-cholanate + H+ + NADH | cytosol | - | - | -
7-alpha hydroxysteroid dehydrogenase, NAD+ dependent, cholate specific, periplasmatic | Cholate [periplasm] + NAD+ [cytosol] <=> 3alpha,12alpha-Dihydroxy-7-oxo-5beta-cholanate [periplasm] + H+ [cytosol] + NADH [cytosol] | several | - | - | -
7-alpha hydroxysteroid dehydrogenase, NAD+ dependent, chenodeoxycholate specific, periplasmatic | chenodeoxycholate [periplasm] + NAD+ [cytosol] <=> 7-Dehydrochenodeoxycholate [periplasm] + H+ [cytosol] + NADH [cytosol] | several | - | - | -
Glycodeoxycholate hydrolysis by bile salt hydrolase (EC 3.5.1.24), periplasmatic | Glycodeoxycholic Acid + H2O => deoxycholic acid + Glycine + H+ | periplasm | - | - | -
rxn03289 | 3alpha,7alpha,12alpha,24-Tetrahydroxy-5beta-cholestanoyl-CoA + NAD+ <=> 3alpha,7alpha,12alpha-trihydroxy-24-oxo-5beta-cholestan-26-oyl-CoA(4-) + H+ + NADH | cytosol | - | BAE62_RS05685 or BAE62_RS24075 | -
Taurodeoxycholate hydrolysis by bile salt hydrolase (EC 3.5.1.24), periplasmatic | H2O + Taurodeoxycholic acid => deoxycholic acid + Taurine | periplasm | - | - | -

Genes: BAE62_RS05685, BAE62_RS24075